Histidine metabolism in Bifidobacterium adolescentis ATCC 15703
Subsystem of Bifidobacterium adolescentis ATCC 15703 (Lishijiagg/GEM_for_AI_training), a genome-scale metabolic model of Bifidobacterium adolescentis ATCC 15703. It holds 10 reactions and 10 genes.
The model file names no subsystems; reactions are grouped by the subsystem or pathway that their identifiers have in BiGG, VMH, KEGG or MetaCyc, so a group may be only a fragment of its pathway.

1. Histidinol dehydrogenase, EC 1.1.1.23
   H2O + L-Histidinol + 2 NAD+ → 3 H+ + L-histidine + 2 NADH  (cytosol)
   Genes: 367928.6.1209_15.peg

2. Phosphoribosylpyrophosphate Synthetase, EC 2.7.6.1
   ATP-energy + Alpha-D-ribose 5-phosphate ⇌ AMP + H+ + 5-Phospho-alpha-D-ribose 1-diphosphate  (cytosol)
   Genes: 367928.17.peg.971 or 367928.17.peg.1590

3. ATP phosphoribosyltransferase, EC 2.4.2.17
   ATP-energy + 5-Phospho-alpha-D-ribose 1-diphosphate → Diphosphate + 1-(5-Phosphoribosyl)-ATP  (cytosol)
   Genes: 367928.6.862_1.peg

4. Phosphoribosyl-ATP pyrophosphatase, EC 3.6.1.31
   H2O + 1-(5-Phosphoribosyl)-ATP → H+ + Diphosphate + 1-(5-Phosphoribosyl)-AMP  (cytosol)
   Genes: 367928.6.861_4.peg

5. Phosphoribosyl-AMP cyclohydrolase, EC 3.5.4.19
   H2O + 1-(5-Phosphoribosyl)-AMP → 1-(5-Phosphoribosyl)-5-[(5-phosphoribosylamino)methylideneamino]imidazole-4-carboxamide  (cytosol)
   Genes: 367928.6.855_5.peg

6. 1-(5-phosphoribosyl)-5-[(5-phosphoribosylamino)methylideneamino)imidazole-4-carboxamide isomerase, EC 5.3.1.16
   1-(5-Phosphoribosyl)-5-[(5-phosphoribosylamino)methylideneamino]imidazole-4-carboxamide ⇌ 5-[(5-phospho-1-deoxyribulos-1-ylamino)methylideneamino]-1-(5-phosphoribosyl)imidazole-4-carboxamide  (cytosol)
   Genes: 367928.6.1204_6.peg

7. Imidazole-glycerol-3-phosphate synthase, EC 2.4.2.-, 4.1.3.-, 4.3.2.
   L-glutamine + 5-[(5-phospho-1-deoxyribulos-1-ylamino)methylideneamino]-1-(5-phosphoribosyl)imidazole-4-carboxamide → 5-Amino-1-(5-Phospho-D-ribosyl)imidazole-4-carboxamide + D-erythro-1-(Imidazol-4-yl)glycerol 3-phosphate + L-glutamate + H+  (cytosol)
   Genes: 367928.6.1205_7.peg

8. Imidazoleglycerol-phosphate dehydratase, EC 4.2.1.19
   D-erythro-1-(Imidazol-4-yl)glycerol 3-phosphate → H2O + 3-(Imidazol-4-yl)-2-oxopropyl phosphate  (cytosol)
   Genes: 367928.6.1207_8.peg

9. L-histidinol:NAD+ oxidoreductase
   L-Histidinol + NAD+ ⇌ H+ + L-Histidinal + NADH  (cytosol)
   Genes: 367928.17.peg.1216

10. L-histidinal:NAD+ oxidoreductase
   H2O + L-Histidinal + NAD+ → 2 H+ + L-histidine + NADH  (cytosol)
   Genes: 367928.17.peg.1216

Genes: 367928.6.862_1.peg, 367928.6.1209_15.peg, 367928.6.1205_7.peg, 367928.6.1207_8.peg, 367928.6.855_5.peg, 367928.6.861_4.peg, 367928.6.1204_6.peg, 367928.17.peg.971, 367928.17.peg.1590, 367928.17.peg.1216